One subsystem of protein (wtscott31/megasphaera-mjr8396c-gem), a genome-scale metabolic model of Bifidobacterium adolescentis: 4 reactions and 1 gene.

1. L-threonine acetaldehyde-lyase (glycine-forming), EC 4.1.2.48, 4.1.2.5
   L-Threonine → Acetaldehyde + Glycine  (cytosol)

2. L-Allothreonine acetaldehyde-lyase, EC 4.1.2.48, 4.1.2.5
   L-Allothreonine ⇌ Acetaldehyde + Glycine  (cytosol)

3. acetaldehyde:NAD+ oxidoreductase (CoA-acetylating), EC 1.2.1.10
   NAD + CoA + Acetaldehyde ⇌ H+ + NADH + Acetyl-CoA  (cytosol)
   Genes: WP_038444075.1

4. butanal:NAD+ oxidoreductase (CoA-acylating), EC 1.2.1.10
   NAD + CoA + Butanal ⇌ H+ + NADH + Butyryl-CoA  (cytosol)
   Genes: WP_038444075.1

Subsystem: L-threonine degradation IV